GCA_000828055.2 (dienerlab/2026_strain_course): 3,4-dichlorotoluene degradation
Organism: an organism or community that the file does not name
11 reactions and 1 gene.

- 2-Chloro-5-oxo-2,5-dihydrofuran-2-acetate ⇌ H+ + 3-Chloro-cis,cis-muconate in the cytosol. 2-Chloro-2,5-dihydro-5-oxofuran-2-acetate lyase (decyclizing) (EC 5.5.1.7), encoded by CP010523_2_2346.
- 3-Chloro-cis,cis-muconate ⇌ 4-Carboxymethylenebut-2-en-4-olide + Cl- in the cytosol. rxn06910 (EC 5.5.1.7), encoded by CP010523_2_2346.
- Cl- + trans-2-Chlorodienelactone ⇌ 2,5-Dichloro-cis,cis-muconate in the cytosol. rxn03693 (EC 5.5.1.7), encoded by CP010523_2_2346.
- 2,3,5-Trichloro-cis,cis-muconate ⇌ Cl- + 2,5-Dichloro-carboxymethylenebut-2-en-4-olide in the cytosol. 2-chloro-2,5-dihydro-5-oxofuran-2-acetate lyase (EC 5.5.1.7), encoded by CP010523_2_2346.
- 2-Chloro-cis,cis-muconate ⇌ Cl- + trans-4-Carboxymethylenebut-2-en-4-olide in the cytosol. 2-chloro-2,5-dihydro-5-oxofuran-2-acetate lyase (decyclizing) (EC 5.5.1.7), encoded by CP010523_2_2346.
- Tetrachloro-cis,cis-muconate ⇌ Cl- + 2,3,5-Trichlorodienelactone in the cytosol. 2,3,5-trichlorodienelactone lyase (decyclizing) (EC 5.5.1.7), encoded by CP010523_2_2346.
- 3,5-Dichloro-2-methylmuconolactone ⇌ H+ + Cl- + 3-Chloro-2-methyldienelactone in the cytosol. chloromuconate cycloisomerase (EC 5.5.1.7), encoded by CP010523_2_2346.
- 3,5-Dichloro-2-methylmuconate ⇌ Cl- + 2-Chloro-5-methyl-cis-dienelactone in the cytosol. chloromuconate cycloisomerase (EC 5.5.1.7), encoded by CP010523_2_2346.
- 4-Methylmuconolactone ⇌ H+ + 3-Methyl-cis,cis-muconate in the cytosol. 4-Methylmuconolactone lyase (decyclizing) (EC 5.5.1.1), encoded by CP010523_2_2346.
- H+ + 2-Fluoro-cis,cis-muconate → 5-Fluoromuconolactone in the cytosol. 5-fluoromuconolactone lyase (decyclizing) (EC 5.5.1.7), encoded by CP010523_2_2346.
- H+ + 3,5-Dichloro-2-methylmuconate ⇌ 3,5-Dichloro-2-methylmuconolactone in the cytosol. chloromuconate chloromuconate (EC 5.5.1.7), encoded by CP010523_2_2346.